2775506928_genes (wtscott31/megasphaera-mjr8396c-gem): L-valine degradation I
Organism: an organism or community that the file does not name
14 reactions and 10 genes.

1. 2-Methyl-3-oxopropanoate:NAD+ oxidoreductase (CoA-propanoylating) (rxn00671_c0), EC 1.2.1.27
   NAD + CoA + 3-Oxo-2-methylpropanoate => CO2 + NADH + Propionyl-CoA  (cytosol)
   Genes: 2776383028
   KEGG R00922; MetaNetX MNXR101662

2. L-Leucine:2-oxoglutarate aminotransferase (rxn00806_c0), EC 2.6.1.6, 2.6.1.42
   2-Oxoglutarate + L-Leucine <=> L-Glutamate + 4MOP  (cytosol)
   KEGG R01090; MetaNetX MNXR96229

3. L-Valine:2-oxoglutarate aminotransferase (rxn00903_c0), EC 2.6.1.6, 2.6.1.42
   2-Oxoglutarate + L-Valine <=> L-Glutamate + 3-Methyl-2-oxobutanoate  (cytosol)
   KEGG R01214; MetaNetX MNXR96230

4. L-Isoleucine:2-oxoglutarate aminotransferase (rxn01575_c0), EC 2.6.1.6, 2.6.1.42
   2-Oxoglutarate + L-Isoleucine <=> L-Glutamate + 3MOP  (cytosol)
   KEGG R02199; MetaNetX MNXR96228

5. isobutyryl-CoA dehydrogenase (rxn01924_c0), EC 1.3.8.5
   H+ + FAD + Isobutyryl-CoA <=> FADH2 + Methacrylyl-CoA  (cytosol)
   Genes: 2776381470 or HMPREF3201_00478 or 2776382342 or 2776382577 or 2776383301 or 2776383347 or 2776383399
   MetaNetX MNXR95319

6. (S)-3-Hydroxyisobutyryl-CoA hydro-lyase (rxn02949_c0), EC 4.2.1.150
   H2O + Methacrylyl-CoA <=> (S)-3-Hydroxyisobutyryl-CoA  (cytosol)
   Genes: 2776381616
   MetaNetX MNXR97885

7. (S)-3-Hydroxybutanoyl-CoA hydro-lyase (rxn02167_c0), EC 4.2.1.55
   (S)-3-Hydroxybutyryl-CoA <=> H2O + Crotonyl-CoA  (cytosol)
   Genes: 2776381616
   KEGG R03026; MetaNetX MNXR97883

8. (3R)-3-Hydroxybutanoyl-CoA hydro-lyase (rxn02168_c0), EC 4.2.1.55
   (R)-3-Hydroxybutanoyl-CoA <=> H2O + Crotonyl-CoA  (cytosol)
   Genes: 2776381616
   KEGG R03027; MetaNetX MNXR107898

9. rxn03874 (rxn03874_c0), EC 4.2.1.55
   H2O + H+ + Crotonyl-CoA <=> 3-Hydroxybutanoyl-CoA  (cytosol)
   Genes: 2776381616
   KEGG R05595; MetaNetX MNXR109706

10. 3-Oxopropanoate:NAD+ oxidoreductase (decarboxylating, CoA-acetylating) (rxn02424_c0), EC 1.2.1.27
   H2O + NAD + CoA + 3-Oxo-2-methylpropanoate => H+ + NADH + H2CO3 + Propionyl-CoA  (cytosol)
   Genes: 2776383028

11. 3-Hydroxy-2-methylpropanoate:NAD+ oxidoreductase (rxn15510_c0), EC 1.1.1.35
   NAD + (2R)-3-hydroxy-2-methylpropanoate <=> H+ + NADH + (2S)-2-methyl-3-oxopropanoate  (cytosol)
   Genes: 2776381615

12. (S)-Methylmalonate semialdehyde:NAD+ oxidoreductase (CoA-propanoylating) (rxn15094_c0), EC 1.2.1.27
   NAD + CoA + (2S)-2-methyl-3-oxopropanoate => CO2 + NADH + Propionyl-CoA  (cytosol)
   Genes: 2776383028

13. 2-methyl-branched-chain-acyl-CoA:NAD+ 2-oxidoreductase (rxn02267_c0), EC 1.3.8.5
   H+ + NADH + Tiglyl-CoA => NAD + 2-Methylbutyryl-CoA  (cytosol)
   Genes: 2776381470 or HMPREF3201_00478 or 2776382342 or 2776382577 or 2776383301 or 2776383347 or 2776383399

14. Branched-chain acyl-CoA dehydrogenase (rxn02270_c0), EC 1.3.8.5
   H+ + FAD + 2-Methylbutyryl-CoA <=> FADH2 + Tiglyl-CoA  (cytosol)
   Genes: 2776381470 or HMPREF3201_00478 or 2776382342 or 2776382577 or 2776383301 or 2776383347 or 2776383399